E. coli iJR904 (bioasp/meneco-pp): genome-scale metabolic model of an organism or community that the file does not name
File 171.sbml in the GitHub repository bioasp/meneco-pp.

The model has 857 reactions, 904 metabolites and 0 genes. Metabolites by compartment: cytosol 618, boundary 143, extraorganism 143.
The model file names no subsystems; reactions are grouped by the subsystem or pathway that their identifiers have in BiGG, VMH, KEGG or MetaCyc, so a group may be only a fragment of its pathway.

Subsystems (reactions, genes):
- Exchange/demand reaction: 107, 0
- Cofactor and Prosthetic Group Biosynthesis: 102, 0
- Alternate Carbon Metabolism: 95, 0
- Transport: 68, 0
- Nucleotide Salvage Pathway: 68, 0
- Transport, extracellular: 65, 0
- Cell Envelope Biosynthesis: 42, 0
- Arginine and proline metabolism: 35, 0
- Oxidative Phosphorylation: 31, 0
- Purine and Pyrimidine Biosynthesis: 20, 0
- Tyrosine, Tryptophan, and Phenylalanine Metabolism: 15, 0
- Membrane Lipid Metabolism: 14, 0
- Glycolysis / Gluconeogenesis: 14, 0
- Reactions with no subsystem: 13, 0
- Lipopolysaccharide Biosynthesis / Recycling: 13, 0
- Threonine and Lysine Metabolism: 12, 0
- Valine, leucine, and isoleucine metabolism: 11, 0
- Citric Acid Cycle: 11, 0
- Pyruvate metabolism: 8, 0
- Methionine Metabolism: 8, 0
- Alanine and Aspartate Metabolism: 8, 0
- Histidine metabolism: 8, 0
- Pentose phosphate pathway: 8, 0
- Putative Transporters: 6, 0
- Cysteine Metabolism: 5, 0
- Folate Metabolism: 5, 0
- Glycerophospholipid metabolism: 5, 0
- Exchange and demand reactions: 4, 0
- Glutamate metabolism: 4, 0
- Glyoxylate Metabolism: 4, 0
- Anaplerotic Reactions: 4, 0
- Glycine and Serine Metabolism: 4, 0
- Methylglyoxal Metabolism: 3, 0
- Nitrogen metabolism: 2, 0
- ATP-driven transport: 2, 0
- Fatty Acid Metabolism: 2, 0
- Glycine, serine, alanine, and threonine metabolism: 2, 0
- Alternate Carbon: 1, 0
- Methionine and cysteine metabolism: 1, 0
- Purine catabolism: 1, 0
- Purine metabolism: 1, 0
- ARG transport: 1, 0
- Biomass and maintenance functions: 1, 0
- Glycine, serine and threonine metabolism: 1, 0
- Sulfite metabolism: 1, 0
- Heme synthesis: 1, 0
- Galactose metabolism: 1, 0
- Energy Metabolism: 1, 0
- Ubiquinone and other terpenoid-quinone biosynthesis: 1, 0
- Polyprenyl Metabolism: 1, 0
- Propanoate metabolism: 1, 0
- Oxidoreduction of electron transfer metabolites: 1, 0
- ORN transport: 1, 0
- Vitamin B6 metabolism: 1, 0
- Phenylalanine metabolism: 1, 0
- Peptidoglycan Metabolism: 1, 0
- Purine synthesis: 1, 0
- Fructose and mannose metabolism: 1, 0
- PEP-dependent transporter: 1, 0
- Selenoamino acid metabolism: 1, 0
- ROS Detoxification: 1, 0
- SUCC transport: 1, 0
- FUM transport: 1, 0
- Thiamine metabolism: 1, 0
- Starch and sucrose metabolism: 1, 0
- Glyoxylate and dicarboxylate metabolism: 1, 0